Pathway: Glutathione metabolism - Helicobacter pylori 2018
KEGG pathway hpw00480
Organism: Helicobacter pylori 2018 (Prokaryotes > Bacteria > Campylobacterota > Helicobacter)
Derived from the reference map by orthology, which does not show that the pathway is active here.
Class: Metabolism > Metabolism of other amino acids

[Reactions]
* Glutathione => Cys-Gly + L-Glutamate. Glutathione + H2O <=> Cys-Gly + L-Glutamate (R00494, EC 3.4.19.13). Catalysed by gamma-glutamyltranspeptidase / glutathione hydrolase: hp2018_1075.
* Cys-Gly => Glycine + L-Cysteine. Cys-Gly + H2O <=> L-Cysteine + Glycine (R00899, EC 3.4.11.1). Catalysed by leucyl aminopeptidase: pepA (hp2018_0559).
* Glutathione + L-Amino acid => (5-L-Glutamyl)-L-amino acid + Cys-Gly. Glutathione + L-Amino acid <=> Cys-Gly + (5-L-Glutamyl)-L-amino acid (R01262, EC 2.3.2.2). Catalysed by gamma-glutamyltranspeptidase / glutathione hydrolase: hp2018_1075.
* R-S-Glutathione => R-S-Cysteinylglycine + L-Glutamate. R-S-Glutathione + H2O <=> R-S-Cysteinylglycine + L-Glutamate (R03916, EC 2.3.2.2). Catalysed by gamma-glutamyltranspeptidase / glutathione hydrolase: hp2018_1075.
* R-S-Cysteinylglycine => S-Substituted L-cysteine + Glycine. R-S-Cysteinylglycine + H2O <=> S-Substituted L-cysteine + Glycine (R04951, EC 3.4.11.1). Catalysed by leucyl aminopeptidase: pepA.
* NADP+ => NADPH. Isocitrate + NADP+ <=> 2-Oxoglutarate + CO2 + NADPH + H+ (R00267, EC 1.1.1.42). Catalysed by isocitrate dehydrogenase: icd (hp2018_0031).
* NADP+ => NADPH. beta-D-Glucose 6-phosphate + NADP+ <=> D-Glucono-1,5-lactone 6-phosphate + NADPH + H+ (R02736, EC 1.1.1.363, 1.1.1.49). Catalysed by glucose-6-phosphate 1-dehydrogenase: hp2018_1056.
* Putrescine => Spermidine. S-Adenosylmethioninamine + Putrescine <=> 5'-Methylthioadenosine + Spermidine (R01920, EC 2.5.1.16). Catalysed by spermidine synthase: speE (hp2018_0816).
* Cadaverine => Aminopropylcadaverine. S-Adenosylmethioninamine + Cadaverine <=> 5'-Methylthioadenosine + Aminopropylcadaverine (R08359, EC 2.5.1.16). Catalysed by spermidine synthase: speE.
